# Tyrosine metabolism - Dehalobacter sp. TBBPA1
KEGG pathway deht00350
Organism: Dehalobacter sp. TBBPA1 (Prokaryotes > Bacteria > Clostridia > Dehalobacter)
Projected from a reference pathway through KEGG orthologs, so not all of it need apply to this organism.
Only part of this genome's gene assignments is listed here.
Class: Metabolism > Amino acid metabolism

[Reactions]
- L-Tyrosine <=> 3-(4-Hydroxyphenyl)pyruvate. L-Tyrosine + 2-Oxoglutarate <=> 3-(4-Hydroxyphenyl)pyruvate + L-Glutamate (R00734, EC 2.6.1.9). Catalysed by histidinol-phosphate aminotransferase: hisC (AB3489_04150).
